A KEGG organism pathway
Organism: Paenibacillus sp. CAA11 (Prokaryotes > Bacteria > Bacilli > Paenibacillus)
Projected from a reference pathway through KEGG orthologs, so not all of it need apply to this organism.
Only part of this genome's gene assignments is listed here.

Reactions
- Glycerol => sn-Glycerol 3-phosphate. ATP + Glycerol <=> ADP + sn-Glycerol 3-phosphate (R00847, EC 2.7.1.30). Catalysed by glycerol kinase: glpK (DCC85_17485).
- Acyl phosphate + sn-Glycerol 3-phosphate => 1-Acyl-sn-glycerol 3-phosphate. Acyl phosphate + sn-Glycerol 3-phosphate <=> 1-Acyl-sn-glycerol 3-phosphate + Orthophosphate (R12241, EC 2.3.1.275). Catalysed by acyl phosphate:glycerol-3-phosphate acyltransferase: plsY (DCC85_12880).
- D-Glycerate => 2-Phospho-D-glycerate. D-Glycerate + ATP <=> 2-Phospho-D-glycerate + ADP (R08572, EC 2.7.1.165). Catalysed by glycerate 2-kinase: DCC85_21490.

This pathway is Glycerolipid metabolism - Paenibacillus sp. CAA11.
KEGG pathway pacl00561
Class: Metabolism > Lipid metabolism
